Shewanella_baltica_S15_bc12__testmultiplegenomes_RAST_fbamodel_SEED_model (TheMEMOLab/SalmonMicrobialGenomeAtlas_SMGA): Citrate cycle (TCA cycle)
Organism: Shewanella baltica
11 reactions and 10 genes.
The model file names no subsystems; reactions are grouped by the subsystem or pathway that their identifiers have in BiGG, VMH, KEGG or MetaCyc, so a group may be only a fragment of its pathway.

1. (S)-malate:NAD+ oxidoreductase, EC 1.1.1.299, 1.1.1.37
   NAD + L-Malate <=> NADH + Oxaloacetate + H+  (cytosol_0)
   Genes: Shewanella_baltica_S15_bc12__testmultiplegenomes.RAST.CDS.681

2. acetyl CoA oxaloacetate C acetyltransferase thioester hydrolysing, EC 2.3.3.1, 2.3.3.16, 2.3.3.3
   H2O + Acetyl-CoA + Oxaloacetate => CoA + H+ + Citrate  (cytosol_0)
   Genes: Shewanella_baltica_S15_bc12__testmultiplegenomes.RAST.CDS.2626

3. citrate hydro lyase cis aconitate forming, EC 4.2.1.3, 4.2.1.4
   Citrate <=> H2O + cis-Aconitate  (cytosol_0)
   Genes: Shewanella_baltica_S15_bc12__testmultiplegenomes.RAST.CDS.432

4. isocitrate hydro lyase cis aconitate forming, EC 4.2.1.3
   Isocitrate <=> H2O + cis-Aconitate  (cytosol_0)
   Genes: Shewanella_baltica_S15_bc12__testmultiplegenomes.RAST.CDS.432

5. Succinate:CoA ligase (ADP-forming), EC 6.2.1.5
   ATP + CoA + Succinate <=> ADP + Phosphate + Succinyl-CoA  (cytosol_0)
   Genes: Shewanella_baltica_S15_bc12__testmultiplegenomes.RAST.CDS.2618 and Shewanella_baltica_S15_bc12__testmultiplegenomes.RAST.CDS.2619

6. succinyl-CoA:enzyme N6-(dihydrolipoyl)lysine S-succinyltransferase, EC 2.3.1.61
   Succinyl-CoA + Dihydrolipoamide <=> CoA + S-Succinyldihydrolipoamide  (cytosol_0)
   Genes: Shewanella_baltica_S15_bc12__testmultiplegenomes.RAST.CDS.2620

7. 3-Carboxy-1-hydroxypropyl-ThPP:lipoamde, EC 1.2.4.2
   Lipoamide + 3-Carboxy-1-hydroxypropyl-ThPP <=> TPP + S-Succinyldihydrolipoamide  (cytosol_0)
   Genes: Shewanella_baltica_S15_bc12__testmultiplegenomes.RAST.CDS.2621

8. 2-Oxoglutarate:Thiamin diphosphate 2-oxidoreductase(decarboxylating, EC 1.2.4.2
   2-Oxoglutarate + TPP + H+ => CO2 + 3-Carboxy-1-hydroxypropyl-ThPP  (cytosol_0)
   Genes: Shewanella_baltica_S15_bc12__testmultiplegenomes.RAST.CDS.2621

9. S malate hydro lyase fumarate forming, EC 4.2.1.2
   L-Malate <=> H2O + Fumarate  (cytosol_0)
   Genes: Shewanella_baltica_S15_bc12__testmultiplegenomes.RAST.CDS.4100 or Shewanella_baltica_S15_bc12__testmultiplegenomes.RAST.CDS.2028

10. Isocitrate:NADP+ oxidoreductase (decarboxylating), EC 1.1.1.42
   NADP + Isocitrate <=> NADPH + H+ + Oxalosuccinate  (cytosol_0)
   Genes: Shewanella_baltica_S15_bc12__testmultiplegenomes.RAST.CDS.2576

11. oxalosuccinate carboxy lyase 2 oxoglutarate forming, EC 1.1.1.42, 4.1.1.-
   H+ + Oxalosuccinate => CO2 + 2-Oxoglutarate  (cytosol_0)
   Genes: Shewanella_baltica_S15_bc12__testmultiplegenomes.RAST.CDS.2576